One subsystem of Path2Models BMID000000142660, a genome-scale metabolic model of Paenibacillus polymyxa M1: 21 reactions and 38 genes.
The model assigns no subsystems; reactions are grouped by the KEGG pathway of their KEGG reaction, so a group may be only a fragment of its pathway. Arrows are two-way because the pipeline did not curate directions.

reaction | equation | compartment | EC | gene rule | PMID
Succinate:CoA ligase (ADP-forming) | ADP + phosphate + succinyl-CoA(5-) <=> CoA + succinate(2-) + ATP | intracellular | 6.2.1.4, 6.2.1.5 | PPM_1873 or PPM_1874 | -
succinyl-CoA:malate CoA-transferase | succinyl-CoA(5-) + (S)-malate <=> (S)-malyl-CoA + succinate(2-) | intracellular | 2.8.3.- | PPM_1873 or PPM_1874 | -
(S)-malate hydro-lyase (fumarate-forming) | H2O + fumarate(2-) <=> (S)-malate | intracellular | 4.2.1.2 | PPM_2517 | -
(S)-malate:NAD+ oxidoreductase | H(+) + NADH(2-) + oxaloacetate <=> NAD(+) + (S)-malate | intracellular | 1.1.1.299, 1.1.1.37, 1.1.1.38 | PPM_1576 | -
(S)-3-Hydroxybutanoyl-CoA:NAD+ oxidoreductase | H(+) + NADH(2-) + acetoacetyl-CoA(4-) <=> (S)-3-hydroxybutanoyl-CoA(4-) + NAD(+) | intracellular | 1.1.1.157, 1.1.1.211, 1.1.1.35 | PPM_2892 | -
isocitrate hydro-lyase (cis-aconitate-forming) | H2O + cis-aconitate(3-) <=> isocitrate(3-) | intracellular | 4.2.1.3 | PPM_0744 | -
Isocitrate:NADP+ oxidoreductase (decarboxylating) | CO(2) + 2-oxoglutarate + NADPH <=> NADP(+) + isocitrate(3-) | intracellular | 1.1.1.42 | PPM_1575 | -
5,10-methylenetetrahydrofolate:NADP+ oxidoreductase | (6R)-5,10-methylenetetrahydrofolate + NADP(+) <=> (6R)-5,10-methenyltetrahydrofolate + NADPH | intracellular | 1.5.1.5 | PPM_0860 or PPM_3031 | -
5,10-Methenyltetrahydrofolate 5-hydrolase (decyclizing) | H2O + (6R)-5,10-methenyltetrahydrofolate <=> H(+) + 10-formyltetrahydrofolate(2-) | intracellular | 3.5.4.9, 6.3.4.3 | PPM_0860 or PPM_3031 | -
Formate:tetrahydrofolate ligase (ADP-forming) | ATP + formate + (6S)-5,6,7,8-tetrahydrofolate <=> 10-formyltetrahydrofolate(2-) + ADP + phosphate | intracellular | 3.5.4.9, 6.3.4.3 | PPM_1191 or PPM_0795 or PPM_0796 or PPM_2850 | -
formate:NADP+ oxidoreductase | formate + NADP(+) <=> CO(2) + NADPH | intracellular | 1.2.1.2, 1.2.1.43 | PPM_2863 | -
pyruvate:ferredoxin 2-oxidoreductase (CoA-acetylating) | H(+) + CO(2) + reduced ferredoxin + acetyl-CoA(4-) <=> CoA + oxidized ferredoxin + pyruvate | intracellular | 1.2.7.-, 1.2.7.1 | PPM_2985 or PPM_2986 or PPM_0621 or PPM_2595 or PPM_2596 or PPM_2597 or PPM_2598 or PPM_3010 or PPM_3063 | -
2-oxoglutarate:ferredoxin oxidoreductase (decarboxylating) | 2 H(+) + CO(2) + 2 reduced ferredoxin + succinyl-CoA(5-) <=> CoA + 2 oxidized ferredoxin + 2-oxoglutarate | intracellular | 1.2.7.3 | PPM_0621 or PPM_1321 or PPM_1322 or PPM_2595 or PPM_3010 | -
ATP:pyruvate,water phosphotransferase | H2O + pyruvate + ATP <=> 2 H(+) + AMP + phosphoenolpyruvate + phosphate | intracellular | 2.7.9.2 | PPM_2454 or PPM_0316 or PPM_1564 | -
citrate hydro-lyase (cis-aconitate-forming) | H2O + cis-aconitate(3-) <=> citrate | intracellular | 4.2.1.3, 4.2.1.4 | PPM_0744 | -
acetyl-CoA:oxaloacetate C-acetyltransferase [(pro-S)-carboxymethyl-forming, ADP-phosphorylating] | CoA + citrate + ATP <=> acetyl-CoA(4-) + oxaloacetate + ADP + phosphate | intracellular | 2.3.3.8, 4.1.3.6 | PPM_1574 | -
Acetate:CoA ligase (AMP-forming) | diphosphate(3-) + AMP + acetyl-CoA(4-) <=> CoA + acetate + ATP | intracellular | 6.2.1.1 | PPM_2282 or PPM_3164 | -
ATP:acetate phosphotransferase | acetyl phosphate(2-) + ADP <=> acetate + ATP | intracellular | 2.7.2.1, 2.7.2.15 | PPM_2891 | -
Acetyl-CoA:acetyl-CoA C-acetyltransferase | CoA + acetoacetyl-CoA(4-) <=> 2 acetyl-CoA(4-) | intracellular | 2.3.1.16, 2.3.1.9 | PPM_1146 | -
acetyl-CoA:phosphate acetyltransferase | CoA + acetyl phosphate(2-) <=> acetyl-CoA(4-) + phosphate | intracellular | 2.3.1.8 | PPM_1969 | -
Acetyl-CoA:carbon-dioxide ligase (ADP-forming) | H(+) + malonyl-CoA(5-) + ADP + phosphate <=> acetyl-CoA(4-) + ATP + bicarbonate | intracellular | 6.4.1.2 | PPM_1562 or PPM_1563 or PPM_3036 or PPM_3037 | -

Genes: PPM_2985, PPM_2986, PPM_0621, PPM_2595, PPM_2596, PPM_2597, PPM_2598, PPM_3010, PPM_3063, PPM_2282, PPM_3164, PPM_1873, PPM_1874, PPM_2517, PPM_0744, PPM_1576, PPM_1146, PPM_1969, PPM_2891, PPM_1575, PPM_2454, PPM_0316, PPM_1564, PPM_1562, PPM_1563, PPM_3036, PPM_3037, PPM_0860, PPM_3031, PPM_1191, PPM_0795, PPM_0796, PPM_2850, PPM_2892, PPM_1574, PPM_1321, PPM_1322, PPM_2863

Subsystem: Carbon fixation pathways in prokaryotes